Apolipoprotein A-IV precursor (gene APOA4, UniProt P06727, HMDBP02093, locus 11q23); also called Apo-AIV, ApoA-IV (part 22 of 36)

Organism: Homo sapiens

Associated metabolites:
TG(20:3(5Z,8Z,11Z)/20:0/20:3n6) (PMID 22207575); TG(20:3(5Z,8Z,11Z)/20:0/20:4(5Z,8Z,11Z,14Z)) (PMID 22207575); TG(20:3(5Z,8Z,11Z)/20:0/22:2(13Z,16Z)) (PMID 22207575); TG(20:3(5Z,8Z,11Z)/20:0/22:4(7Z,10Z,13Z,16Z)) (PMID 22207575); TG(20:3(5Z,8Z,11Z)/20:0/22:5(4Z,7Z,10Z,13Z,16Z)) (PMID 22207575); TG(20:3(5Z,8Z,11Z)/20:0/18:3(9Z,12Z,15Z)) (PMID 22207575); TG(20:3(5Z,8Z,11Z)/20:0/18:4(6Z,9Z,12Z,15Z)) (PMID 22207575); TG(20:3(5Z,8Z,11Z)/20:0/20:4(8Z,11Z,14Z,17Z)) (PMID 22207575); TG(20:3(5Z,8Z,11Z)/20:0/20:5(5Z,8Z,11Z,14Z,17Z)) (PMID 22207575); TG(20:3(5Z,8Z,11Z)/20:0/22:5(7Z,10Z,13Z,16Z,19Z)) (PMID 22207575); TG(20:3(5Z,8Z,11Z)/20:0/22:6(4Z,7Z,10Z,13Z,16Z,19Z)) (PMID 22207575); TG(20:3(5Z,8Z,11Z)/20:0/O-18:0) (PMID 22207575); TG(20:3(5Z,8Z,11Z)/22:0/20:3(5Z,8Z,11Z)) (PMID 22207575); TG(20:3(5Z,8Z,11Z)/22:0/22:1(13Z)) (PMID 22207575); TG(20:3(5Z,8Z,11Z)/22:0/24:1(15Z)) (PMID 22207575); TG(20:3(5Z,8Z,11Z)/22:0/18:2(9Z,12Z)) (PMID 22207575); TG(20:3(5Z,8Z,11Z)/22:0/18:3(6Z,9Z,12Z)) (PMID 22207575); TG(20:3(5Z,8Z,11Z)/22:0/20:2n6) (PMID 22207575); TG(20:3(5Z,8Z,11Z)/22:0/20:3n6) (PMID 22207575); TG(20:3(5Z,8Z,11Z)/22:0/20:4(5Z,8Z,11Z,14Z)) (PMID 22207575); TG(20:3(5Z,8Z,11Z)/22:0/22:2(13Z,16Z)) (PMID 22207575); TG(20:3(5Z,8Z,11Z)/22:0/22:4(7Z,10Z,13Z,16Z)) (PMID 22207575); TG(20:3(5Z,8Z,11Z)/22:0/22:5(4Z,7Z,10Z,13Z,16Z)) (PMID 22207575); TG(20:3(5Z,8Z,11Z)/22:0/18:3(9Z,12Z,15Z)) (PMID 22207575); TG(20:3(5Z,8Z,11Z)/22:0/18:4(6Z,9Z,12Z,15Z)) (PMID 22207575); TG(20:3(5Z,8Z,11Z)/22:0/20:4(8Z,11Z,14Z,17Z)) (PMID 22207575); TG(20:3(5Z,8Z,11Z)/22:0/20:5(5Z,8Z,11Z,14Z,17Z)) (PMID 22207575); TG(20:3(5Z,8Z,11Z)/22:0/22:5(7Z,10Z,13Z,16Z,19Z)) (PMID 22207575); TG(20:3(5Z,8Z,11Z)/22:0/22:6(4Z,7Z,10Z,13Z,16Z,19Z)) (PMID 22207575); TG(20:3(5Z,8Z,11Z)/22:0/O-18:0) (PMID 22207575); TG(20:3(5Z,8Z,11Z)/24:0/20:3(5Z,8Z,11Z)) (PMID 22207575); TG(20:3(5Z,8Z,11Z)/24:0/22:1(13Z)) (PMID 22207575); TG(20:3(5Z,8Z,11Z)/24:0/24:1(15Z)) (PMID 22207575); TG(20:3(5Z,8Z,11Z)/24:0/18:2(9Z,12Z)) (PMID 22207575); TG(20:3(5Z,8Z,11Z)/24:0/18:3(6Z,9Z,12Z)) (PMID 22207575); TG(20:3(5Z,8Z,11Z)/24:0/20:2n6) (PMID 22207575); TG(20:3(5Z,8Z,11Z)/24:0/20:3n6) (PMID 22207575); TG(20:3(5Z,8Z,11Z)/24:0/20:4(5Z,8Z,11Z,14Z)) (PMID 22207575); TG(20:3(5Z,8Z,11Z)/24:0/22:2(13Z,16Z)) (PMID 22207575); TG(20:3(5Z,8Z,11Z)/24:0/22:4(7Z,10Z,13Z,16Z)) (PMID 22207575); TG(20:3(5Z,8Z,11Z)/24:0/22:5(4Z,7Z,10Z,13Z,16Z)) (PMID 22207575); TG(20:3(5Z,8Z,11Z)/24:0/18:3(9Z,12Z,15Z)) (PMID 22207575); TG(20:3(5Z,8Z,11Z)/24:0/18:4(6Z,9Z,12Z,15Z)) (PMID 22207575); TG(20:3(5Z,8Z,11Z)/24:0/20:4(8Z,11Z,14Z,17Z)) (PMID 22207575); TG(20:3(5Z,8Z,11Z)/24:0/20:5(5Z,8Z,11Z,14Z,17Z)) (PMID 22207575); TG(20:3(5Z,8Z,11Z)/24:0/22:5(7Z,10Z,13Z,16Z,19Z)) (PMID 22207575); TG(20:3(5Z,8Z,11Z)/24:0/22:6(4Z,7Z,10Z,13Z,16Z,19Z)) (PMID 22207575); TG(20:3(5Z,8Z,11Z)/24:0/O-18:0) (PMID 22207575); TG(20:3(5Z,8Z,11Z)/14:1(9Z)/20:3(5Z,8Z,11Z)) (PMID 22207575); TG(20:3(5Z,8Z,11Z)/14:1(9Z)/22:1(13Z)) (PMID 22207575); TG(20:3(5Z,8Z,11Z)/14:1(9Z)/24:1(15Z)) (PMID 22207575); TG(20:3(5Z,8Z,11Z)/14:1(9Z)/18:2(9Z,12Z)) (PMID 22207575); TG(20:3(5Z,8Z,11Z)/14:1(9Z)/18:3(6Z,9Z,12Z)) (PMID 22207575); TG(20:3(5Z,8Z,11Z)/14:1(9Z)/20:2n6) (PMID 22207575); TG(20:3(5Z,8Z,11Z)/14:1(9Z)/20:3n6) (PMID 22207575); TG(20:3(5Z,8Z,11Z)/14:1(9Z)/20:4(5Z,8Z,11Z,14Z)) (PMID 22207575); TG(20:3(5Z,8Z,11Z)/14:1(9Z)/22:2(13Z,16Z)) (PMID 22207575); TG(20:3(5Z,8Z,11Z)/14:1(9Z)/22:4(7Z,10Z,13Z,16Z)) (PMID 22207575); TG(20:3(5Z,8Z,11Z)/14:1(9Z)/22:5(4Z,7Z,10Z,13Z,16Z)) (PMID 22207575); TG(20:3(5Z,8Z,11Z)/14:1(9Z)/18:3(9Z,12Z,15Z)) (PMID 22207575); TG(20:3(5Z,8Z,11Z)/14:1(9Z)/18:4(6Z,9Z,12Z,15Z)) (PMID 22207575); TG(20:3(5Z,8Z,11Z)/14:1(9Z)/20:4(8Z,11Z,14Z,17Z)) (PMID 22207575); TG(20:3(5Z,8Z,11Z)/14:1(9Z)/20:5(5Z,8Z,11Z,14Z,17Z)) (PMID 22207575); TG(20:3(5Z,8Z,11Z)/14:1(9Z)/22:5(7Z,10Z,13Z,16Z,19Z)) (PMID 22207575); TG(20:3(5Z,8Z,11Z)/14:1(9Z)/22:6(4Z,7Z,10Z,13Z,16Z,19Z)) (PMID 22207575); TG(20:3(5Z,8Z,11Z)/14:1(9Z)/O-18:0) (PMID 22207575); TG(20:3(5Z,8Z,11Z)/16:1(9Z)/20:3(5Z,8Z,11Z)) (PMID 22207575); TG(20:3(5Z,8Z,11Z)/16:1(9Z)/22:1(13Z)) (PMID 22207575); TG(20:3(5Z,8Z,11Z)/16:1(9Z)/24:1(15Z)) (PMID 22207575); TG(20:3(5Z,8Z,11Z)/16:1(9Z)/18:2(9Z,12Z)) (PMID 22207575); TG(20:3(5Z,8Z,11Z)/16:1(9Z)/18:3(6Z,9Z,12Z)) (PMID 22207575); TG(20:3(5Z,8Z,11Z)/16:1(9Z)/20:2n6) (PMID 22207575); TG(20:3(5Z,8Z,11Z)/16:1(9Z)/20:3n6) (PMID 22207575); TG(20:3(5Z,8Z,11Z)/16:1(9Z)/20:4(5Z,8Z,11Z,14Z)) (PMID 22207575); TG(20:3(5Z,8Z,11Z)/16:1(9Z)/22:2(13Z,16Z)) (PMID 22207575); TG(20:3(5Z,8Z,11Z)/16:1(9Z)/22:4(7Z,10Z,13Z,16Z)) (PMID 22207575); TG(20:3(5Z,8Z,11Z)/16:1(9Z)/22:5(4Z,7Z,10Z,13Z,16Z)) (PMID 22207575); TG(20:3(5Z,8Z,11Z)/16:1(9Z)/18:3(9Z,12Z,15Z)) (PMID 22207575); TG(20:3(5Z,8Z,11Z)/16:1(9Z)/18:4(6Z,9Z,12Z,15Z)) (PMID 22207575); TG(20:3(5Z,8Z,11Z)/16:1(9Z)/20:4(8Z,11Z,14Z,17Z)) (PMID 22207575); TG(20:3(5Z,8Z,11Z)/16:1(9Z)/20:5(5Z,8Z,11Z,14Z,17Z)) (PMID 22207575); TG(20:3(5Z,8Z,11Z)/16:1(9Z)/22:5(7Z,10Z,13Z,16Z,19Z)) (PMID 22207575); TG(20:3(5Z,8Z,11Z)/16:1(9Z)/22:6(4Z,7Z,10Z,13Z,16Z,19Z)) (PMID 22207575); TG(20:3(5Z,8Z,11Z)/16:1(9Z)/O-18:0) (PMID 22207575); TG(20:3(5Z,8Z,11Z)/18:1(11Z)/20:3(5Z,8Z,11Z)) (PMID 22207575); TG(20:3(5Z,8Z,11Z)/18:1(11Z)/22:1(13Z)) (PMID 22207575); TG(20:3(5Z,8Z,11Z)/18:1(11Z)/24:1(15Z)) (PMID 22207575); TG(20:3(5Z,8Z,11Z)/18:1(11Z)/18:2(9Z,12Z)) (PMID 22207575); TG(20:3(5Z,8Z,11Z)/18:1(11Z)/18:3(6Z,9Z,12Z)) (PMID 22207575); TG(20:3(5Z,8Z,11Z)/18:1(11Z)/20:2n6) (PMID 22207575); TG(20:3(5Z,8Z,11Z)/18:1(11Z)/20:3n6) (PMID 22207575); TG(20:3(5Z,8Z,11Z)/18:1(11Z)/20:4(5Z,8Z,11Z,14Z)) (PMID 22207575); TG(20:3(5Z,8Z,11Z)/18:1(11Z)/22:2(13Z,16Z)) (PMID 22207575); TG(20:3(5Z,8Z,11Z)/18:1(11Z)/22:4(7Z,10Z,13Z,16Z)) (PMID 22207575); TG(20:3(5Z,8Z,11Z)/18:1(11Z)/22:5(4Z,7Z,10Z,13Z,16Z)) (PMID 22207575); TG(20:3(5Z,8Z,11Z)/18:1(11Z)/18:3(9Z,12Z,15Z)) (PMID 22207575); TG(20:3(5Z,8Z,11Z)/18:1(11Z)/18:4(6Z,9Z,12Z,15Z)) (PMID 22207575); TG(20:3(5Z,8Z,11Z)/18:1(11Z)/20:4(8Z,11Z,14Z,17Z)) (PMID 22207575); TG(20:3(5Z,8Z,11Z)/18:1(11Z)/20:5(5Z,8Z,11Z,14Z,17Z)) (PMID 22207575); TG(20:3(5Z,8Z,11Z)/18:1(11Z)/22:5(7Z,10Z,13Z,16Z,19Z)) (PMID 22207575); TG(20:3(5Z,8Z,11Z)/18:1(11Z)/22:6(4Z,7Z,10Z,13Z,16Z,19Z)) (PMID 22207575); TG(20:3(5Z,8Z,11Z)/18:1(11Z)/O-18:0) (PMID 22207575); TG(20:3(5Z,8Z,11Z)/18:1(9Z)/20:3(5Z,8Z,11Z)) (PMID 22207575); TG(20:3(5Z,8Z,11Z)/18:1(9Z)/22:1(13Z)) (PMID 22207575); TG(20:3(5Z,8Z,11Z)/18:1(9Z)/24:1(15Z)) (PMID 22207575); TG(20:3(5Z,8Z,11Z)/18:1(9Z)/18:2(9Z,12Z)) (PMID 22207575); TG(20:3(5Z,8Z,11Z)/18:1(9Z)/18:3(6Z,9Z,12Z)) (PMID 22207575); TG(20:3(5Z,8Z,11Z)/18:1(9Z)/20:2n6) (PMID 22207575); TG(20:3(5Z,8Z,11Z)/18:1(9Z)/20:3n6) (PMID 22207575); TG(20:3(5Z,8Z,11Z)/18:1(9Z)/20:4(5Z,8Z,11Z,14Z)) (PMID 22207575); TG(20:3(5Z,8Z,11Z)/18:1(9Z)/22:2(13Z,16Z)) (PMID 22207575); TG(20:3(5Z,8Z,11Z)/18:1(9Z)/22:4(7Z,10Z,13Z,16Z)) (PMID 22207575); TG(20:3(5Z,8Z,11Z)/18:1(9Z)/22:5(4Z,7Z,10Z,13Z,16Z)) (PMID 22207575); TG(20:3(5Z,8Z,11Z)/18:1(9Z)/18:3(9Z,12Z,15Z)) (PMID 22207575); TG(20:3(5Z,8Z,11Z)/18:1(9Z)/18:4(6Z,9Z,12Z,15Z)) (PMID 22207575); TG(20:3(5Z,8Z,11Z)/18:1(9Z)/20:4(8Z,11Z,14Z,17Z)) (PMID 22207575); TG(20:3(5Z,8Z,11Z)/18:1(9Z)/20:5(5Z,8Z,11Z,14Z,17Z)) (PMID 22207575); TG(20:3(5Z,8Z,11Z)/18:1(9Z)/22:5(7Z,10Z,13Z,16Z,19Z)) (PMID 22207575); TG(20:3(5Z,8Z,11Z)/18:1(9Z)/22:6(4Z,7Z,10Z,13Z,16Z,19Z)) (PMID 22207575); TG(20:3(5Z,8Z,11Z)/18:1(9Z)/O-18:0) (PMID 22207575); TG(20:3(5Z,8Z,11Z)/20:1(11Z)/20:3(5Z,8Z,11Z)) (PMID 22207575); TG(20:3(5Z,8Z,11Z)/20:1(11Z)/22:1(13Z)) (PMID 22207575); TG(20:3(5Z,8Z,11Z)/20:1(11Z)/24:1(15Z)) (PMID 22207575); TG(20:3(5Z,8Z,11Z)/20:1(11Z)/18:2(9Z,12Z)) (PMID 22207575); TG(20:3(5Z,8Z,11Z)/20:1(11Z)/18:3(6Z,9Z,12Z)) (PMID 22207575); TG(20:3(5Z,8Z,11Z)/20:1(11Z)/20:2n6) (PMID 22207575); TG(20:3(5Z,8Z,11Z)/20:1(11Z)/20:3n6) (PMID 22207575); TG(20:3(5Z,8Z,11Z)/20:1(11Z)/20:4(5Z,8Z,11Z,14Z)) (PMID 22207575); TG(20:3(5Z,8Z,11Z)/20:1(11Z)/22:2(13Z,16Z)) (PMID 22207575); TG(20:3(5Z,8Z,11Z)/20:1(11Z)/22:4(7Z,10Z,13Z,16Z)) (PMID 22207575); TG(20:3(5Z,8Z,11Z)/20:1(11Z)/22:5(4Z,7Z,10Z,13Z,16Z)) (PMID 22207575); TG(20:3(5Z,8Z,11Z)/20:1(11Z)/18:3(9Z,12Z,15Z)) (PMID 22207575); TG(20:3(5Z,8Z,11Z)/20:1(11Z)/18:4(6Z,9Z,12Z,15Z)) (PMID 22207575); TG(20:3(5Z,8Z,11Z)/20:1(11Z)/20:4(8Z,11Z,14Z,17Z)) (PMID 22207575); TG(20:3(5Z,8Z,11Z)/20:1(11Z)/20:5(5Z,8Z,11Z,14Z,17Z)) (PMID 22207575); TG(20:3(5Z,8Z,11Z)/20:1(11Z)/22:5(7Z,10Z,13Z,16Z,19Z)) (PMID 22207575); TG(20:3(5Z,8Z,11Z)/20:1(11Z)/22:6(4Z,7Z,10Z,13Z,16Z,19Z)) (PMID 22207575); TG(20:3(5Z,8Z,11Z)/20:1(11Z)/O-18:0) (PMID 22207575); TG(20:3(5Z,8Z,11Z)/20:3(5Z,8Z,11Z)/20:3(5Z,8Z,11Z)) (PMID 22207575); TG(20:3(5Z,8Z,11Z)/20:3(5Z,8Z,11Z)/22:1(13Z)) (PMID 22207575); TG(20:3(5Z,8Z,11Z)/20:3(5Z,8Z,11Z)/24:1(15Z)) (PMID 22207575); TG(20:3(5Z,8Z,11Z)/20:3(5Z,8Z,11Z)/18:2(9Z,12Z)) (PMID 22207575); TG(20:3(5Z,8Z,11Z)/20:3(5Z,8Z,11Z)/18:3(6Z,9Z,12Z)) (PMID 22207575); TG(20:3(5Z,8Z,11Z)/20:3(5Z,8Z,11Z)/20:2n6) (PMID 22207575); TG(20:3(5Z,8Z,11Z)/20:3(5Z,8Z,11Z)/20:3n6) (PMID 22207575); TG(20:3(5Z,8Z,11Z)/20:3(5Z,8Z,11Z)/20:4(5Z,8Z,11Z,14Z)) (PMID 22207575); TG(20:3(5Z,8Z,11Z)/20:3(5Z,8Z,11Z)/22:2(13Z,16Z)) (PMID 22207575); TG(20:3(5Z,8Z,11Z)/20:3(5Z,8Z,11Z)/22:4(7Z,10Z,13Z,16Z)) (PMID 22207575); TG(20:3(5Z,8Z,11Z)/20:3(5Z,8Z,11Z)/22:5(4Z,7Z,10Z,13Z,16Z)) (PMID 22207575); TG(20:3(5Z,8Z,11Z)/20:3(5Z,8Z,11Z)/18:3(9Z,12Z,15Z)) (PMID 22207575); TG(20:3(5Z,8Z,11Z)/20:3(5Z,8Z,11Z)/18:4(6Z,9Z,12Z,15Z)) (PMID 22207575); TG(20:3(5Z,8Z,11Z)/20:3(5Z,8Z,11Z)/20:4(8Z,11Z,14Z,17Z)) (PMID 22207575); TG(20:3(5Z,8Z,11Z)/20:3(5Z,8Z,11Z)/20:5(5Z,8Z,11Z,14Z,17Z)) (PMID 22207575); TG(20:3(5Z,8Z,11Z)/20:3(5Z,8Z,11Z)/22:5(7Z,10Z,13Z,16Z,19Z)) (PMID 22207575); TG(20:3(5Z,8Z,11Z)/20:3(5Z,8Z,11Z)/22:6(4Z,7Z,10Z,13Z,16Z,19Z)) (PMID 22207575); TG(20:3(5Z,8Z,11Z)/20:3(5Z,8Z,11Z)/O-18:0) (PMID 22207575); TG(20:3(5Z,8Z,11Z)/22:1(13Z)/20:3(5Z,8Z,11Z)) (PMID 22207575); TG(20:3(5Z,8Z,11Z)/22:1(13Z)/22:1(13Z)) (PMID 22207575); TG(20:3(5Z,8Z,11Z)/22:1(13Z)/24:1(15Z)) (PMID 22207575); TG(20:3(5Z,8Z,11Z)/22:1(13Z)/18:2(9Z,12Z)) (PMID 22207575); TG(20:3(5Z,8Z,11Z)/22:1(13Z)/18:3(6Z,9Z,12Z)) (PMID 22207575); TG(20:3(5Z,8Z,11Z)/22:1(13Z)/20:2n6) (PMID 22207575); TG(20:3(5Z,8Z,11Z)/22:1(13Z)/20:3n6) (PMID 22207575); TG(20:3(5Z,8Z,11Z)/22:1(13Z)/20:4(5Z,8Z,11Z,14Z)) (PMID 22207575); TG(20:3(5Z,8Z,11Z)/22:1(13Z)/22:2(13Z,16Z)) (PMID 22207575); TG(20:3(5Z,8Z,11Z)/22:1(13Z)/22:4(7Z,10Z,13Z,16Z)) (PMID 22207575); TG(20:3(5Z,8Z,11Z)/22:1(13Z)/22:5(4Z,7Z,10Z,13Z,16Z)) (PMID 22207575); TG(20:3(5Z,8Z,11Z)/22:1(13Z)/18:3(9Z,12Z,15Z)) (PMID 22207575); TG(20:3(5Z,8Z,11Z)/22:1(13Z)/18:4(6Z,9Z,12Z,15Z)) (PMID 22207575); TG(20:3(5Z,8Z,11Z)/22:1(13Z)/20:4(8Z,11Z,14Z,17Z)) (PMID 22207575); TG(20:3(5Z,8Z,11Z)/22:1(13Z)/20:5(5Z,8Z,11Z,14Z,17Z)) (PMID 22207575); TG(20:3(5Z,8Z,11Z)/22:1(13Z)/22:5(7Z,10Z,13Z,16Z,19Z)) (PMID 22207575); TG(20:3(5Z,8Z,11Z)/22:1(13Z)/22:6(4Z,7Z,10Z,13Z,16Z,19Z)) (PMID 22207575); TG(20:3(5Z,8Z,11Z)/22:1(13Z)/O-18:0) (PMID 22207575); TG(20:3(5Z,8Z,11Z)/24:1(15Z)/20:3(5Z,8Z,11Z)) (PMID 22207575); TG(20:3(5Z,8Z,11Z)/24:1(15Z)/22:1(13Z)) (PMID 22207575); TG(20:3(5Z,8Z,11Z)/24:1(15Z)/24:1(15Z)) (PMID 22207575); TG(20:3(5Z,8Z,11Z)/24:1(15Z)/18:2(9Z,12Z)) (PMID 22207575); TG(20:3(5Z,8Z,11Z)/24:1(15Z)/18:3(6Z,9Z,12Z)) (PMID 22207575); TG(20:3(5Z,8Z,11Z)/24:1(15Z)/20:2n6) (PMID 22207575); TG(20:3(5Z,8Z,11Z)/24:1(15Z)/20:3n6) (PMID 22207575); TG(20:3(5Z,8Z,11Z)/24:1(15Z)/20:4(5Z,8Z,11Z,14Z)) (PMID 22207575); TG(20:3(5Z,8Z,11Z)/24:1(15Z)/22:2(13Z,16Z)) (PMID 22207575); TG(20:3(5Z,8Z,11Z)/24:1(15Z)/22:4(7Z,10Z,13Z,16Z)) (PMID 22207575); TG(20:3(5Z,8Z,11Z)/24:1(15Z)/22:5(4Z,7Z,10Z,13Z,16Z)) (PMID 22207575); TG(20:3(5Z,8Z,11Z)/24:1(15Z)/18:3(9Z,12Z,15Z)) (PMID 22207575); TG(20:3(5Z,8Z,11Z)/24:1(15Z)/18:4(6Z,9Z,12Z,15Z)) (PMID 22207575); TG(20:3(5Z,8Z,11Z)/24:1(15Z)/20:4(8Z,11Z,14Z,17Z)) (PMID 22207575); TG(20:3(5Z,8Z,11Z)/24:1(15Z)/20:5(5Z,8Z,11Z,14Z,17Z)) (PMID 22207575); TG(20:3(5Z,8Z,11Z)/24:1(15Z)/22:5(7Z,10Z,13Z,16Z,19Z)) (PMID 22207575); TG(20:3(5Z,8Z,11Z)/24:1(15Z)/22:6(4Z,7Z,10Z,13Z,16Z,19Z)) (PMID 22207575); TG(20:3(5Z,8Z,11Z)/24:1(15Z)/O-18:0) (PMID 22207575); TG(20:3(5Z,8Z,11Z)/18:2(9Z,12Z)/20:3(5Z,8Z,11Z)) (PMID 22207575); TG(20:3(5Z,8Z,11Z)/18:2(9Z,12Z)/22:1(13Z)) (PMID 22207575); TG(20:3(5Z,8Z,11Z)/18:2(9Z,12Z)/24:1(15Z)) (PMID 22207575); TG(20:3(5Z,8Z,11Z)/18:2(9Z,12Z)/18:2(9Z,12Z)) (PMID 22207575); TG(20:3(5Z,8Z,11Z)/18:2(9Z,12Z)/18:3(6Z,9Z,12Z)) (PMID 22207575); TG(20:3(5Z,8Z,11Z)/18:2(9Z,12Z)/20:2n6) (PMID 22207575); TG(20:3(5Z,8Z,11Z)/18:2(9Z,12Z)/20:3n6) (PMID 22207575); TG(20:3(5Z,8Z,11Z)/18:2(9Z,12Z)/20:4(5Z,8Z,11Z,14Z)) (PMID 22207575); TG(20:3(5Z,8Z,11Z)/18:2(9Z,12Z)/22:2(13Z,16Z)) (PMID 22207575); TG(20:3(5Z,8Z,11Z)/18:2(9Z,12Z)/22:4(7Z,10Z,13Z,16Z)) (PMID 22207575); TG(20:3(5Z,8Z,11Z)/18:2(9Z,12Z)/22:5(4Z,7Z,10Z,13Z,16Z)) (PMID 22207575); TG(20:3(5Z,8Z,11Z)/18:2(9Z,12Z)/18:3(9Z,12Z,15Z)) (PMID 22207575); TG(20:3(5Z,8Z,11Z)/18:2(9Z,12Z)/18:4(6Z,9Z,12Z,15Z)) (PMID 22207575); TG(20:3(5Z,8Z,11Z)/18:2(9Z,12Z)/20:4(8Z,11Z,14Z,17Z)) (PMID 22207575); TG(20:3(5Z,8Z,11Z)/18:2(9Z,12Z)/20:5(5Z,8Z,11Z,14Z,17Z)) (PMID 22207575); TG(20:3(5Z,8Z,11Z)/18:2(9Z,12Z)/22:5(7Z,10Z,13Z,16Z,19Z)) (PMID 22207575); TG(20:3(5Z,8Z,11Z)/18:2(9Z,12Z)/22:6(4Z,7Z,10Z,13Z,16Z,19Z)) (PMID 22207575); TG(20:3(5Z,8Z,11Z)/18:2(9Z,12Z)/O-18:0) (PMID 22207575); TG(20:3(5Z,8Z,11Z)/18:3(6Z,9Z,12Z)/20:3(5Z,8Z,11Z)) (PMID 22207575); TG(20:3(5Z,8Z,11Z)/18:3(6Z,9Z,12Z)/22:1(13Z)) (PMID 22207575); TG(20:3(5Z,8Z,11Z)/18:3(6Z,9Z,12Z)/24:1(15Z)) (PMID 22207575); TG(20:3(5Z,8Z,11Z)/18:3(6Z,9Z,12Z)/18:2(9Z,12Z)) (PMID 22207575); TG(20:3(5Z,8Z,11Z)/18:3(6Z,9Z,12Z)/18:3(6Z,9Z,12Z)) (PMID 22207575); TG(20:3(5Z,8Z,11Z)/18:3(6Z,9Z,12Z)/20:2n6) (PMID 22207575); TG(20:3(5Z,8Z,11Z)/18:3(6Z,9Z,12Z)/20:3n6) (PMID 22207575); TG(20:3(5Z,8Z,11Z)/18:3(6Z,9Z,12Z)/20:4(5Z,8Z,11Z,14Z)) (PMID 22207575); TG(20:3(5Z,8Z,11Z)/18:3(6Z,9Z,12Z)/22:2(13Z,16Z)) (PMID 22207575); TG(20:3(5Z,8Z,11Z)/18:3(6Z,9Z,12Z)/22:4(7Z,10Z,13Z,16Z)) (PMID 22207575); TG(20:3(5Z,8Z,11Z)/18:3(6Z,9Z,12Z)/22:5(4Z,7Z,10Z,13Z,16Z)) (PMID 22207575); TG(20:3(5Z,8Z,11Z)/18:3(6Z,9Z,12Z)/18:3(9Z,12Z,15Z)) (PMID 22207575); TG(20:3(5Z,8Z,11Z)/18:3(6Z,9Z,12Z)/18:4(6Z,9Z,12Z,15Z)) (PMID 22207575); TG(20:3(5Z,8Z,11Z)/18:3(6Z,9Z,12Z)/20:4(8Z,11Z,14Z,17Z)) (PMID 22207575); TG(20:3(5Z,8Z,11Z)/18:3(6Z,9Z,12Z)/20:5(5Z,8Z,11Z,14Z,17Z)) (PMID 22207575); TG(20:3(5Z,8Z,11Z)/18:3(6Z,9Z,12Z)/22:5(7Z,10Z,13Z,16Z,19Z)) (PMID 22207575); TG(20:3(5Z,8Z,11Z)/18:3(6Z,9Z,12Z)/22:6(4Z,7Z,10Z,13Z,16Z,19Z)) (PMID 22207575); TG(20:3(5Z,8Z,11Z)/18:3(6Z,9Z,12Z)/O-18:0) (PMID 22207575); TG(20:3(5Z,8Z,11Z)/20:2n6/20:3(5Z,8Z,11Z)) (PMID 22207575); TG(20:3(5Z,8Z,11Z)/20:2n6/22:1(13Z)) (PMID 22207575); TG(20:3(5Z,8Z,11Z)/20:2n6/24:1(15Z)) (PMID 22207575); TG(20:3(5Z,8Z,11Z)/20:2n6/18:2(9Z,12Z)) (PMID 22207575); TG(20:3(5Z,8Z,11Z)/20:2n6/18:3(6Z,9Z,12Z)) (PMID 22207575); TG(20:3(5Z,8Z,11Z)/20:2n6/20:2n6) (PMID 22207575); TG(20:3(5Z,8Z,11Z)/20:2n6/20:3n6) (PMID 22207575); TG(20:3(5Z,8Z,11Z)/20:2n6/20:4(5Z,8Z,11Z,14Z)) (PMID 22207575); TG(20:3(5Z,8Z,11Z)/20:2n6/22:2(13Z,16Z)) (PMID 22207575); TG(20:3(5Z,8Z,11Z)/20:2n6/22:4(7Z,10Z,13Z,16Z)) (PMID 22207575); TG(20:3(5Z,8Z,11Z)/20:2n6/22:5(4Z,7Z,10Z,13Z,16Z)) (PMID 22207575); TG(20:3(5Z,8Z,11Z)/20:2n6/18:3(9Z,12Z,15Z)) (PMID 22207575); TG(20:3(5Z,8Z,11Z)/20:2n6/18:4(6Z,9Z,12Z,15Z)) (PMID 22207575); TG(20:3(5Z,8Z,11Z)/20:2n6/20:4(8Z,11Z,14Z,17Z)) (PMID 22207575); TG(20:3(5Z,8Z,11Z)/20:2n6/20:5(5Z,8Z,11Z,14Z,17Z)) (PMID 22207575); TG(20:3(5Z,8Z,11Z)/20:2n6/22:5(7Z,10Z,13Z,16Z,19Z)) (PMID 22207575); TG(20:3(5Z,8Z,11Z)/20:2n6/22:6(4Z,7Z,10Z,13Z,16Z,19Z)) (PMID 22207575); TG(20:3(5Z,8Z,11Z)/20:2n6/O-18:0) (PMID 22207575); TG(20:3(5Z,8Z,11Z)/20:3n6/20:3(5Z,8Z,11Z)) (PMID 22207575); TG(20:3(5Z,8Z,11Z)/20:3n6/22:1(13Z)) (PMID 22207575); TG(20:3(5Z,8Z,11Z)/20:3n6/24:1(15Z)) (PMID 22207575); TG(20:3(5Z,8Z,11Z)/20:3n6/18:2(9Z,12Z)) (PMID 22207575); TG(20:3(5Z,8Z,11Z)/20:3n6/18:3(6Z,9Z,12Z)) (PMID 22207575); TG(20:3(5Z,8Z,11Z)/20:3n6/20:2n6) (PMID 22207575); TG(20:3(5Z,8Z,11Z)/20:3n6/20:3n6) (PMID 22207575); TG(20:3(5Z,8Z,11Z)/20:3n6/20:4(5Z,8Z,11Z,14Z)) (PMID 22207575); TG(20:3(5Z,8Z,11Z)/20:3n6/22:2(13Z,16Z)) (PMID 22207575); TG(20:3(5Z,8Z,11Z)/20:3n6/22:4(7Z,10Z,13Z,16Z)) (PMID 22207575); TG(20:3(5Z,8Z,11Z)/20:3n6/22:5(4Z,7Z,10Z,13Z,16Z)) (PMID 22207575); TG(20:3(5Z,8Z,11Z)/20:3n6/18:3(9Z,12Z,15Z)) (PMID 22207575); TG(20:3(5Z,8Z,11Z)/20:3n6/18:4(6Z,9Z,12Z,15Z)) (PMID 22207575); TG(20:3(5Z,8Z,11Z)/20:3n6/20:4(8Z,11Z,14Z,17Z)) (PMID 22207575); TG(20:3(5Z,8Z,11Z)/20:3n6/20:5(5Z,8Z,11Z,14Z,17Z)) (PMID 22207575); TG(20:3(5Z,8Z,11Z)/20:3n6/22:5(7Z,10Z,13Z,16Z,19Z)) (PMID 22207575); TG(20:3(5Z,8Z,11Z)/20:3n6/22:6(4Z,7Z,10Z,13Z,16Z,19Z)) (PMID 22207575); TG(20:3(5Z,8Z,11Z)/20:3n6/O-18:0) (PMID 22207575); TG(20:3(5Z,8Z,11Z)/20:4(5Z,8Z,11Z,14Z)/20:3(5Z,8Z,11Z)) (PMID 22207575); TG(20:3(5Z,8Z,11Z)/20:4(5Z,8Z,11Z,14Z)/22:1(13Z)) (PMID 22207575); TG(20:3(5Z,8Z,11Z)/20:4(5Z,8Z,11Z,14Z)/24:1(15Z)) (PMID 22207575); TG(20:3(5Z,8Z,11Z)/20:4(5Z,8Z,11Z,14Z)/18:2(9Z,12Z)) (PMID 22207575); TG(20:3(5Z,8Z,11Z)/20:4(5Z,8Z,11Z,14Z)/18:3(6Z,9Z,12Z)) (PMID 22207575); TG(20:3(5Z,8Z,11Z)/20:4(5Z,8Z,11Z,14Z)/20:2n6) (PMID 22207575); TG(20:3(5Z,8Z,11Z)/20:4(5Z,8Z,11Z,14Z)/20:3n6) (PMID 22207575); TG(20:3(5Z,8Z,11Z)/20:4(5Z,8Z,11Z,14Z)/20:4(5Z,8Z,11Z,14Z)) (PMID 22207575); TG(20:3(5Z,8Z,11Z)/20:4(5Z,8Z,11Z,14Z)/22:2(13Z,16Z)) (PMID 22207575); TG(20:3(5Z,8Z,11Z)/20:4(5Z,8Z,11Z,14Z)/22:4(7Z,10Z,13Z,16Z)) (PMID 22207575); TG(20:3(5Z,8Z,11Z)/20:4(5Z,8Z,11Z,14Z)/22:5(4Z,7Z,10Z,13Z,16Z)) (PMID 22207575); TG(20:3(5Z,8Z,11Z)/20:4(5Z,8Z,11Z,14Z)/18:3(9Z,12Z,15Z)) (PMID 22207575); TG(20:3(5Z,8Z,11Z)/20:4(5Z,8Z,11Z,14Z)/18:4(6Z,9Z,12Z,15Z)) (PMID 22207575); TG(20:3(5Z,8Z,11Z)/20:4(5Z,8Z,11Z,14Z)/20:4(8Z,11Z,14Z,17Z)) (PMID 22207575); TG(20:3(5Z,8Z,11Z)/20:4(5Z,8Z,11Z,14Z)/20:5(5Z,8Z,11Z,14Z,17Z)) (PMID 22207575); TG(20:3(5Z,8Z,11Z)/20:4(5Z,8Z,11Z,14Z)/22:5(7Z,10Z,13Z,16Z,19Z)) (PMID 22207575); TG(20:3(5Z,8Z,11Z)/20:4(5Z,8Z,11Z,14Z)/22:6(4Z,7Z,10Z,13Z,16Z,19Z)) (PMID 22207575); TG(20:3(5Z,8Z,11Z)/20:4(5Z,8Z,11Z,14Z)/O-18:0) (PMID 22207575); TG(20:3(5Z,8Z,11Z)/22:2(13Z,16Z)/20:3(5Z,8Z,11Z)) (PMID 22207575); TG(20:3(5Z,8Z,11Z)/22:2(13Z,16Z)/22:1(13Z)) (PMID 22207575); TG(20:3(5Z,8Z,11Z)/22:2(13Z,16Z)/24:1(15Z)) (PMID 22207575); TG(20:3(5Z,8Z,11Z)/22:2(13Z,16Z)/18:2(9Z,12Z)) (PMID 22207575); TG(20:3(5Z,8Z,11Z)/22:2(13Z,16Z)/18:3(6Z,9Z,12Z)) (PMID 22207575); TG(20:3(5Z,8Z,11Z)/22:2(13Z,16Z)/20:2n6) (PMID 22207575); TG(20:3(5Z,8Z,11Z)/22:2(13Z,16Z)/20:3n6) (PMID 22207575); TG(20:3(5Z,8Z,11Z)/22:2(13Z,16Z)/20:4(5Z,8Z,11Z,14Z)) (PMID 22207575); TG(20:3(5Z,8Z,11Z)/22:2(13Z,16Z)/22:2(13Z,16Z)) (PMID 22207575); TG(20:3(5Z,8Z,11Z)/22:2(13Z,16Z)/22:4(7Z,10Z,13Z,16Z)) (PMID 22207575); TG(20:3(5Z,8Z,11Z)/22:2(13Z,16Z)/22:5(4Z,7Z,10Z,13Z,16Z)) (PMID 22207575); TG(20:3(5Z,8Z,11Z)/22:2(13Z,16Z)/18:3(9Z,12Z,15Z)) (PMID 22207575); TG(20:3(5Z,8Z,11Z)/22:2(13Z,16Z)/18:4(6Z,9Z,12Z,15Z)) (PMID 22207575); TG(20:3(5Z,8Z,11Z)/22:2(13Z,16Z)/20:4(8Z,11Z,14Z,17Z)) (PMID 22207575); TG(20:3(5Z,8Z,11Z)/22:2(13Z,16Z)/20:5(5Z,8Z,11Z,14Z,17Z)) (PMID 22207575); TG(20:3(5Z,8Z,11Z)/22:2(13Z,16Z)/22:5(7Z,10Z,13Z,16Z,19Z)) (PMID 22207575); TG(20:3(5Z,8Z,11Z)/22:2(13Z,16Z)/22:6(4Z,7Z,10Z,13Z,16Z,19Z)) (PMID 22207575); TG(20:3(5Z,8Z,11Z)/22:2(13Z,16Z)/O-18:0) (PMID 22207575); TG(20:3(5Z,8Z,11Z)/22:4(7Z,10Z,13Z,16Z)/20:3(5Z,8Z,11Z)) (PMID 22207575); TG(20:3(5Z,8Z,11Z)/22:4(7Z,10Z,13Z,16Z)/22:1(13Z)) (PMID 22207575); TG(20:3(5Z,8Z,11Z)/22:4(7Z,10Z,13Z,16Z)/24:1(15Z)) (PMID 22207575); TG(20:3(5Z,8Z,11Z)/22:4(7Z,10Z,13Z,16Z)/18:2(9Z,12Z)) (PMID 22207575); TG(20:3(5Z,8Z,11Z)/22:4(7Z,10Z,13Z,16Z)/18:3(6Z,9Z,12Z)) (PMID 22207575); TG(20:3(5Z,8Z,11Z)/22:4(7Z,10Z,13Z,16Z)/20:2n6) (PMID 22207575); TG(20:3(5Z,8Z,11Z)/22:4(7Z,10Z,13Z,16Z)/20:3n6) (PMID 22207575); TG(20:3(5Z,8Z,11Z)/22:4(7Z,10Z,13Z,16Z)/20:4(5Z,8Z,11Z,14Z)) (PMID 22207575); TG(20:3(5Z,8Z,11Z)/22:4(7Z,10Z,13Z,16Z)/22:2(13Z,16Z)) (PMID 22207575); TG(20:3(5Z,8Z,11Z)/22:4(7Z,10Z,13Z,16Z)/22:4(7Z,10Z,13Z,16Z)) (PMID 22207575); TG(20:3(5Z,8Z,11Z)/22:4(7Z,10Z,13Z,16Z)/22:5(4Z,7Z,10Z,13Z,16Z)) (PMID 22207575); TG(20:3(5Z,8Z,11Z)/22:4(7Z,10Z,13Z,16Z)/18:3(9Z,12Z,15Z)) (PMID 22207575); TG(20:3(5Z,8Z,11Z)/22:4(7Z,10Z,13Z,16Z)/18:4(6Z,9Z,12Z,15Z)) (PMID 22207575); TG(20:3(5Z,8Z,11Z)/22:4(7Z,10Z,13Z,16Z)/20:4(8Z,11Z,14Z,17Z)) (PMID 22207575); TG(20:3(5Z,8Z,11Z)/22:4(7Z,10Z,13Z,16Z)/20:5(5Z,8Z,11Z,14Z,17Z)) (PMID 22207575); TG(20:3(5Z,8Z,11Z)/22:4(7Z,10Z,13Z,16Z)/22:5(7Z,10Z,13Z,16Z,19Z)) (PMID 22207575); TG(20:3(5Z,8Z,11Z)/22:4(7Z,10Z,13Z,16Z)/22:6(4Z,7Z,10Z,13Z,16Z,19Z)) (PMID 22207575); TG(20:3(5Z,8Z,11Z)/22:4(7Z,10Z,13Z,16Z)/O-18:0) (PMID 22207575); TG(20:3(5Z,8Z,11Z)/22:5(4Z,7Z,10Z,13Z,16Z)/20:3(5Z,8Z,11Z)) (PMID 22207575); TG(20:3(5Z,8Z,11Z)/22:5(4Z,7Z,10Z,13Z,16Z)/22:1(13Z)) (PMID 22207575); TG(20:3(5Z,8Z,11Z)/22:5(4Z,7Z,10Z,13Z,16Z)/24:1(15Z)) (PMID 22207575); TG(20:3(5Z,8Z,11Z)/22:5(4Z,7Z,10Z,13Z,16Z)/18:2(9Z,12Z)) (PMID 22207575); TG(20:3(5Z,8Z,11Z)/22:5(4Z,7Z,10Z,13Z,16Z)/18:3(6Z,9Z,12Z)) (PMID 22207575); TG(20:3(5Z,8Z,11Z)/22:5(4Z,7Z,10Z,13Z,16Z)/20:2n6) (PMID 22207575); TG(20:3(5Z,8Z,11Z)/22:5(4Z,7Z,10Z,13Z,16Z)/20:3n6) (PMID 22207575); TG(20:3(5Z,8Z,11Z)/22:5(4Z,7Z,10Z,13Z,16Z)/20:4(5Z,8Z,11Z,14Z)) (PMID 22207575); TG(20:3(5Z,8Z,11Z)/22:5(4Z,7Z,10Z,13Z,16Z)/22:2(13Z,16Z)) (PMID 22207575); TG(20:3(5Z,8Z,11Z)/22:5(4Z,7Z,10Z,13Z,16Z)/22:4(7Z,10Z,13Z,16Z)) (PMID 22207575); TG(20:3(5Z,8Z,11Z)/22:5(4Z,7Z,10Z,13Z,16Z)/22:5(4Z,7Z,10Z,13Z,16Z)) (PMID 22207575); TG(20:3(5Z,8Z,11Z)/22:5(4Z,7Z,10Z,13Z,16Z)/18:3(9Z,12Z,15Z)) (PMID 22207575); TG(20:3(5Z,8Z,11Z)/22:5(4Z,7Z,10Z,13Z,16Z)/18:4(6Z,9Z,12Z,15Z)) (PMID 22207575); TG(20:3(5Z,8Z,11Z)/22:5(4Z,7Z,10Z,13Z,16Z)/20:4(8Z,11Z,14Z,17Z)) (PMID 22207575); TG(20:3(5Z,8Z,11Z)/22:5(4Z,7Z,10Z,13Z,16Z)/20:5(5Z,8Z,11Z,14Z,17Z)) (PMID 22207575); TG(20:3(5Z,8Z,11Z)/22:5(4Z,7Z,10Z,13Z,16Z)/22:5(7Z,10Z,13Z,16Z,19Z)) (PMID 22207575); TG(20:3(5Z,8Z,11Z)/22:5(4Z,7Z,10Z,13Z,16Z)/22:6(4Z,7Z,10Z,13Z,16Z,19Z)) (PMID 22207575); TG(20:3(5Z,8Z,11Z)/22:5(4Z,7Z,10Z,13Z,16Z)/O-18:0) (PMID 22207575); TG(20:3(5Z,8Z,11Z)/18:3(9Z,12Z,15Z)/20:3(5Z,8Z,11Z)) (PMID 22207575); TG(20:3(5Z,8Z,11Z)/18:3(9Z,12Z,15Z)/22:1(13Z)) (PMID 22207575); TG(20:3(5Z,8Z,11Z)/18:3(9Z,12Z,15Z)/24:1(15Z)) (PMID 22207575); TG(20:3(5Z,8Z,11Z)/18:3(9Z,12Z,15Z)/18:2(9Z,12Z)) (PMID 22207575); TG(20:3(5Z,8Z,11Z)/18:3(9Z,12Z,15Z)/18:3(6Z,9Z,12Z)) (PMID 22207575); TG(20:3(5Z,8Z,11Z)/18:3(9Z,12Z,15Z)/20:2n6) (PMID 22207575); TG(20:3(5Z,8Z,11Z)/18:3(9Z,12Z,15Z)/20:3n6) (PMID 22207575); TG(20:3(5Z,8Z,11Z)/18:3(9Z,12Z,15Z)/20:4(5Z,8Z,11Z,14Z)) (PMID 22207575); TG(20:3(5Z,8Z,11Z)/18:3(9Z,12Z,15Z)/22:2(13Z,16Z)) (PMID 22207575); TG(20:3(5Z,8Z,11Z)/18:3(9Z,12Z,15Z)/22:4(7Z,10Z,13Z,16Z)) (PMID 22207575); TG(20:3(5Z,8Z,11Z)/18:3(9Z,12Z,15Z)/22:5(4Z,7Z,10Z,13Z,16Z)) (PMID 22207575); TG(20:3(5Z,8Z,11Z)/18:3(9Z,12Z,15Z)/18:3(9Z,12Z,15Z)) (PMID 22207575); TG(20:3(5Z,8Z,11Z)/18:3(9Z,12Z,15Z)/18:4(6Z,9Z,12Z,15Z)) (PMID 22207575); TG(20:3(5Z,8Z,11Z)/18:3(9Z,12Z,15Z)/20:4(8Z,11Z,14Z,17Z)) (PMID 22207575); TG(20:3(5Z,8Z,11Z)/18:3(9Z,12Z,15Z)/20:5(5Z,8Z,11Z,14Z,17Z)) (PMID 22207575); TG(20:3(5Z,8Z,11Z)/18:3(9Z,12Z,15Z)/22:5(7Z,10Z,13Z,16Z,19Z)) (PMID 22207575); TG(20:3(5Z,8Z,11Z)/18:3(9Z,12Z,15Z)/22:6(4Z,7Z,10Z,13Z,16Z,19Z)) (PMID 22207575); TG(20:3(5Z,8Z,11Z)/18:3(9Z,12Z,15Z)/O-18:0) (PMID 22207575); TG(20:3(5Z,8Z,11Z)/18:4(6Z,9Z,12Z,15Z)/20:3(5Z,8Z,11Z)) (PMID 22207575); TG(20:3(5Z,8Z,11Z)/18:4(6Z,9Z,12Z,15Z)/22:1(13Z)) (PMID 22207575); TG(20:3(5Z,8Z,11Z)/18:4(6Z,9Z,12Z,15Z)/24:1(15Z)) (PMID 22207575); TG(20:3(5Z,8Z,11Z)/18:4(6Z,9Z,12Z,15Z)/18:2(9Z,12Z)) (PMID 22207575); TG(20:3(5Z,8Z,11Z)/18:4(6Z,9Z,12Z,15Z)/18:3(6Z,9Z,12Z)) (PMID 22207575); TG(20:3(5Z,8Z,11Z)/18:4(6Z,9Z,12Z,15Z)/20:2n6) (PMID 22207575)